Pathway: Selenocompound metabolism - Francisella tularensis subsp. holarctica 425
KEGG pathway ftz00450
Organism: Francisella tularensis subsp. holarctica 425 (Prokaryotes > Bacteria > other Gammaproteobacteria > Francisella)
Projected from a reference pathway through KEGG orthologs, so not all of it need apply to this organism.
Class: Metabolism > Metabolism of other amino acids

## Reactions
  L-Selenocysteine => L-Alanine + Hydrogen selenide. L-Selenocysteine + Reduced acceptor <=> Hydrogen selenide + L-Alanine + Acceptor (R03599, EC 4.4.1.16). Catalysed by cysteine desulfurase / selenocysteine lyase: sufS (CH68_1440).
  Selenate => Adenylyl selenate. ATP + Selenate <=> Diphosphate + Adenylyl selenate (R04929, EC 2.7.7.4). Catalysed by sulfate adenylyltransferase subunit 1: cysN (CH68_1112).
  L-Selenomethionine => Selenomethionyl-tRNA(Met). ATP + L-Selenomethionine + tRNA(Met) <=> AMP + Diphosphate + Selenomethionyl-tRNA(Met) (R04773, EC 6.1.1.10). Catalysed by methionyl-tRNA synthetase: metG (CH68_470).
  Selenite => Hydrogen selenide. Hydrogen selenide + 3 NADP+ + 3 H2O <=> Selenite + 3 NADPH + 5 H+ (R03596, EC 1.8.1.9). Catalysed by thioredoxin reductase (NADPH): trxB (CH68_1700).
  Methylselenic acid => Methaneselenol. 2 NADPH + 2 H+ + Methylselenic acid <=> 2 NADP+ + 2 H2O + Methaneselenol (R09372, EC 1.8.1.9). Catalysed by thioredoxin reductase (NADPH): trxB.
